One subsystem of Pseudomonas aeruginosa PAO1 SEED model (ModelSEED/ProjectNotebooks), a genome-scale metabolic model of Pseudomonas aeruginosa PAO1: 9 reactions and 26 genes.

1. 2-Methylpropanoyl-CoA:oxygen 2,3-oxidoreductase, EC 1.3.99.2
   O2 + 2 Isobutyryl-CoA → 2 H2O + 2 Methacrylyl-CoA  (cytosol)
   Genes: peg.2552

2. (S)-3-Hydroxyisobutyryl-CoA hydro-lyase, EC 4.2.1.17
   H2O + Methacrylyl-CoA ⇌ (S)-3-Hydroxyisobutyryl-CoA  (cytosol)
   Genes: peg.1241 or peg.2767 or peg.2841 or peg.3014 or peg.3426 or peg.4330 or peg.4977 or peg.5185 or peg.746

3. (S)-3-Hydroxyisobutyryl-CoA hydrolase, EC 3.1.2.4
   H2O + (S)-3-Hydroxyisobutyryl-CoA → CoA + H+ + 3-Hydroxyisobutyrate  (cytosol)
   Genes: peg.745

4. 3-Hydroxy-2-methylpropanoate:NAD+ oxidoreductase, EC 1.1.1.31
   NAD + 3-Hydroxyisobutyrate ⇌ NADH + H+ + 3-Oxo-2-methylpropanoate  (cytosol)
   Genes: peg.1629 or peg.1738 or peg.3014 or peg.3569 or peg.5185 or peg.744

5. 2-Methyl-3-oxopropanoate:NAD+ oxidoreductase (CoA-propanoylating), EC 1.2.1.27
   NAD + CoA + 3-Oxo-2-methylpropanoate ⇌ NADH + CO2 + Propionyl-CoA  (cytosol)
   Genes: peg.130 or peg.3570 or peg.748

6. 2-Methylpropanoyl-CoA:(acceptor) 2,3-oxidoreductase, EC 1.3.99.3
   FAD + Isobutyryl-CoA ⇌ FADH2 + Methacrylyl-CoA  (cytosol)
   Genes: peg.4991 or peg.747

7. 2-methylpropanoyl-CoA:enzyme N6-(dihydrolipoyl)lysine, EC 2.3.1.168
   Dihydrolipoamide + Isobutyryl-CoA ⇌ CoA + S-(2-Methylpropionyl)-dihydrolipoamide  (cytosol)
   Genes: peg.2249 or peg.3415

8. rxn07431, EC 1.2.4.4
   Lipoamide + 2-Methyl-1-hydroxypropyl-TPP ⇌ TPP + S-(2-Methylpropionyl)-dihydrolipoamide  (cytosol)
   Genes: (peg.2247 and peg.2248) or (peg.3416 and peg.3417)

9. rxn07430, EC 1.2.4.4
   TPP + H+ + 3-Methyl-2-oxobutanoate → CO2 + 2-Methyl-1-hydroxypropyl-TPP  (cytosol)
   Genes: (peg.2247 and peg.2248) or (peg.3416 and peg.3417)

Subsystem: Valine degradation